Carbon fixation in photosynthetic organisms in Mycoplasma capricolum subsp. capricolum (strain California kid / ATCC 27343 / NCTC 10154)
Subsystem of Path2Models BMID000000141063, a genome-scale metabolic model of Mycoplasma capricolum subsp. capricolum (strain California kid / ATCC 27343 / NCTC 10154). It holds 11 reactions and 9 genes.
The model assigns no subsystems; reactions are grouped by the KEGG pathway of their KEGG reaction, so a group may be only a fragment of its pathway. Arrows are two-way because the pipeline did not curate directions.

1. D-fructose-1,6-bisphosphate D-glyceraldehyde-3-phosphate-lyase (glycerone-phosphate-forming), EC 4.1.2.13
   D-fructofuranose 1,6-bisphosphate(4-) <-> D-glyceraldehyde 3-phosphate + glycerone phosphate  (intracellular)
   Genes: fba

2. D-glyceraldehyde-3-phosphate:NAD+ oxidoreductase (phosphorylating), EC 1.2.1.12, 1.2.1.13, 1.2.1.59
   H(+) + NADH(2-) + 3-phosphonato-D-glyceroyl phosphate(4-) <-> D-glyceraldehyde 3-phosphate + NAD(+) + phosphate  (intracellular)
   Genes: gap

3. D-glyceraldehyde-3-phosphate aldose-ketose-isomerase, EC 5.3.1.1
   glycerone phosphate <-> D-glyceraldehyde 3-phosphate  (intracellular)
   Genes: tpiA

4. Sedoheptulose-7-phosphate:D-glyceraldehyde-3-phosphate glycolaldehyde transferase, EC 2.2.1.1
   sedoheptulose 7-phosphate(2-) + D-glyceraldehyde 3-phosphate <-> D-xylulose 5-phosphate(2-) + D-ribose 5-phosphate  (intracellular)
   Genes: tkt

5. D-ribose-5-phosphate aldose-ketose-isomerase, EC 5.3.1.20, 5.3.1.6
   D-ribulose 5-phosphate(2-) <-> D-ribose 5-phosphate  (intracellular)
   Genes: rpiB

6. D-Ribulose-5-phosphate 3-epimerase, EC 5.1.3.1
   D-xylulose 5-phosphate(2-) <-> D-ribulose 5-phosphate(2-)  (intracellular)
   Genes: rpe or MCAP_RS02965

7. D-Fructose 6-phosphate:D-glyceraldehyde-3-phosphate glycolaldehyde transferase, EC 2.2.1.1
   D-xylulose 5-phosphate(2-) + D-erythrose 4-phosphate(2-) <-> D-glyceraldehyde 3-phosphate + beta-D-fructofuranose 6-phosphate(2-)  (intracellular)
   Genes: tkt

8. D-glyceraldehyde-3-phosphate:NADP+ oxidoreductase (phosphorylating), EC 1.2.1.13, 1.2.1.59
   H(+) + 3-phosphonato-D-glyceroyl phosphate(4-) + NADPH <-> NADP(+) + D-glyceraldehyde 3-phosphate + phosphate  (intracellular)
   Genes: gap

9. D-Fructose-1,6-bisphosphate 1-phosphohydrolase, EC 3.1.3.11
   H2O + D-fructofuranose 1,6-bisphosphate(4-) <-> beta-D-fructofuranose 6-phosphate(2-) + phosphate  (intracellular)
   Genes: pfkA

10. Sedoheptulose 1,7-bisphosphate D-glyceraldehyde-3-phosphate-lyase, EC 4.1.2.-, 4.1.2.13
   D-erythrose 4-phosphate(2-) + glycerone phosphate <-> sedoheptulose 1,7-bisphosphate(4-)  (intracellular)
   Genes: fba

11. ATP:3-phospho-D-glycerate 1-phosphotransferase, EC 2.7.2.3
   3-phosphonato-D-glyceroyl phosphate(4-) + ADP <-> 3-phospho-D-glycerate + ATP  (intracellular)
   Genes: MCAP_RS03175

Genes: fba, gap, tpiA, MCAP_RS03175, tkt, rpiB, rpe, MCAP_RS02965, pfkA